One subsystem of Lactobacillus reuteri strain 105o (Tjmoutinho/Lactobacillus), a genome-scale metabolic model of Limosilactobacillus reuteri: 58 reactions and 45 genes.
The model file names no subsystems; reactions are grouped by the subsystem or pathway that their identifiers have in BiGG, VMH, KEGG or MetaCyc, so a group may be only a fragment of its pathway.

1. ATP phosphohydrolase (protein-secreting), EC 3.6.1.15, 3.6.1.3, 3.6.1.5
   H2O + ATP → ADP + Phosphate + H+  (cytosol)
   Genes: 1598_._337_._peg_._1121 or 1598_._337_._peg_._14

2. guanosine-3',5'-bis(diphosphate) 3'-diphosphohydrolase, EC 3.1.7.2
   H2O + Guanosine 3',5'-bis(diphosphate) → PPi + GDP  (cytosol)
   Genes: 1598_._337_._peg_._1258

3. ATP:AMP phosphotransferase, EC 2.7.4.3
   ATP + AMP + H+ ⇌ 2 ADP  (cytosol)
   Genes: 1598_._337_._peg_._1846

4. 2'-Deoxyguanosine 5'-triphosphate:oxydized-thioredoxin 2'-oxidoreductase, EC 1.17.4.2
   GTP + trdrd ⇌ H2O + dGTP + trdox  (cytosol)
   Genes: 1598_._337_._peg_._1379

5. ATP:dGDP phosphotransferase, EC 2.7.4.6
   ATP + dGDP ⇌ ADP + dGTP  (cytosol)
   Genes: 1598_._337_._peg_._15

6. 5-phosphoribosylamine:diphosphate phospho-alpha-D-ribosyltransferase (glutamate-amidating), EC 2.4.2.14
   H2O + L-Glutamine + PRPP → PPi + L-Glutamate + H+ + 5-Phosphoribosylamine  (cytosol)
   Genes: 1598_._337_._peg_._435

7. 5-Phospho-D-ribosylamine:glycine ligase (ADP-forming), EC 6.3.4.13
   ATP + Glycine + 5-Phosphoribosylamine → ADP + Phosphate + H+ + GAR  (cytosol)
   Genes: 1598_._337_._peg_._431

8. 10-Formyltetrahydrofolate:5'-phosphoribosylglycinamide formyltransferase, EC 2.1.2.2
   10-Formyltetrahydrofolate + GAR ⇌ H+ + Tetrahydrofolate + N-Formyl-GAR  (cytosol)
   Genes: 1598_._337_._peg_._433 or 1598_._337_._peg_._433

9. 10-Formyltetrahydrofolate:5'-phosphoribosyl-5-amino-4-imidazolecarboxamide formyltransferase, EC 2.1.2.3
   10-Formyltetrahydrofolate + AICAR ⇌ Tetrahydrofolate + FAICAR  (cytosol)
   Genes: 1598_._337_._peg_._432 and 1598_._337_._peg_._432

10. IMP 1,2-hydrolase (decyclizing), EC 2.1.2.3, 3.5.4.10
   H2O + IMP ⇌ FAICAR  (cytosol)
   Genes: 1598_._337_._peg_._432 and 1598_._337_._peg_._432

11. 5'-Phosphoribosylformylglycinamide:L-glutamine amido-ligase (ADP-forming), EC 6.3.5.3
   H2O + ATP + L-Glutamine + N-Formyl-GAR → ADP + Phosphate + L-Glutamate + H+ + 5'-Phosphoribosylformylglycinamidine  (cytosol)
   Genes: 1598_._337_._peg_._436 and 1598_._337_._peg_._437 and 1598_._337_._peg_._438

12. 2-(Formamido)-N1-(5-phosphoribosyl)acetamidine cyclo-ligase (ADP-forming), EC 6.3.3.1
   ATP + 5'-Phosphoribosylformylglycinamidine ⇌ ADP + Phosphate + H+ + AIR  (cytosol)
   Genes: 1598_._337_._peg_._434 or 1598_._337_._peg_._434

13. ATP:GDP phosphotransferase, EC 2.7.4.6
   ATP + GDP ⇌ ADP + GTP  (cytosol)
   Genes: 1598_._337_._peg_._15

14. Adenosine 5'-monophosphate phosphohydrolase, EC 3.1.3.5
   H2O + AMP → Phosphate + Adenosine  (cytosol)
   Genes: 1598_._337_._peg_._1941

15. Adenosine ribohydrolase, EC 3.2.2.1, 3.2.2.7, 3.2.2.8
   H2O + Adenosine ⇌ D-Ribose + Adenine  (cytosol)
   Genes: 1598_._337_._peg_._1092

16. Xanthosine ribohydrolase, EC 3.2.2.1, 3.2.2.8
   H2O + Xanthosine ⇌ D-Ribose + XAN  (cytosol)
   Genes: 1598_._337_._peg_._1092

17. Inosine ribohydrolase, EC 3.2.2.1, 3.2.2.2, 3.2.2.8
   H2O + Inosine ⇌ D-Ribose + HYXN  (cytosol)
   Genes: 1598_._337_._peg_._1092

18. Guanosine ribohydrolase, EC 3.2.2.1, 3.2.2.8
   H2O + Guanosine ⇌ D-Ribose + Guanine  (cytosol)
   Genes: 1598_._337_._peg_._1092

19. guanosine:phosphate alpha-D-ribosyltransferase, EC 2.4.2.1, 2.4.2.15
   Phosphate + Guanosine ⇌ Guanine + Ribose 1-phosphate  (cytosol)
   Genes: 1598_._337_._peg_._468

20. GMP:diphosphate 5-phospho-alpha-D-ribosyltransferase, EC 2.4.2.22, 2.4.2.7, 2.4.2.8
   PRPP + Guanine → PPi + H+ + GMP  (cytosol)
   Genes: 1598_._337_._peg_._1987 or 1598_._337_._peg_._79

21. inosine-5'-phosphate:NADP+ oxidoreductase (aminating), EC 1.6.6.8, 1.7.1.7
   NADPH + 2 H+ + GMP → NADP + NH3 + IMP  (cytosol)
   Genes: 1598_._337_._peg_._2081

22. IMP:L-aspartate ligase (GDP-forming), EC 6.3.4.4
   GTP + L-Aspartate + IMP → Phosphate + GDP + 2 H+ + Adenylosuccinate  (cytosol)
   Genes: 1598_._337_._peg_._2082

23. N6-(1,2-dicarboxyethyl)AMP AMP-lyase (fumarate-forming), EC 4.3.2.2
   Adenylosuccinate ⇌ AMP + Fumarate  (cytosol)
   Genes: 1598_._337_._peg_._440 or 1598_._337_._peg_._440

24. 1-(5'-Phosphoribosyl)-5-amino-4-(N-succinocarboxamide)-imidazole AMP-lyase, EC 4.3.2.2
   SAICAR ⇌ H+ + Fumarate + AICAR  (cytosol)
   Genes: 1598_._337_._peg_._440 or 1598_._337_._peg_._440

25. Inosine 5'-monophosphate phosphohydrolase, EC 3.1.3.5, 3.1.3.99
   H2O + IMP → Phosphate + Inosine  (cytosol)
   Genes: 1598_._337_._peg_._1941

26. inosine:phosphate alpha-D-ribosyltransferase, EC 2.4.2.1, 2.4.2.15
   Phosphate + Inosine ⇌ HYXN + Ribose 1-phosphate  (cytosol)
   Genes: 1598_._337_._peg_._468

27. IMP:diphosphate phospho-D-ribosyltransferase, EC 2.4.2.8
   PRPP + HYXN → PPi + H+ + IMP  (cytosol)
   Genes: 1598_._337_._peg_._1987 or 1598_._337_._peg_._79

28. IMP:NAD+ oxidoreductase, EC 1.1.1.205
   H2O + NAD + IMP ⇌ NADH + H+ + XMP  (cytosol)
   Genes: 1598_._337_._peg_._466

29. Xanthosine 5'-phosphate phosphohydrolase, EC 3.1.3.5
   H2O + XMP → Phosphate + Xanthosine  (cytosol)
   Genes: 1598_._337_._peg_._1941

30. Xanthosine:orthophosphate ribosyltransferase, EC 2.4.2.-, 2.4.2.1
   Phosphate + Xanthosine ⇌ XAN + Ribose 1-phosphate  (cytosol)
   Genes: 1598_._337_._peg_._468

31. XMP:pyrophosphate phosphoribosyltransferase, EC 2.4.2.22, 2.4.2.8
   PRPP + XAN → PPi + H+ + XMP  (cytosol)
   Genes: (1598_._337_._peg_._1987 or 1598_._337_._peg_._79) or 1598_._337_._peg_._1831

32. Adenosine:phosphate alpha-D-ribosyltransferase, EC 2.4.2.1
   Phosphate + Adenosine ⇌ Adenine + Ribose 1-phosphate  (cytosol)
   Genes: 1598_._337_._peg_._468

33. AMP:diphosphate phospho-D-ribosyltransferase, EC 2.4.2.7, 2.4.2.8
   PRPP + Adenine → PPi + AMP + H+  (cytosol)
   Genes: 1598_._337_._peg_._1593

34. Deoxyadenosine:orthophosphate ribosyltransferase, EC 2.4.2.1
   Phosphate + Deoxyadenosine ⇌ Adenine + deoxyribose-1-phosphate  (cytosol)
   Genes: 1598_._337_._peg_._468

35. Deoxyguanosine:orthophosphate ribosyltransferase, EC 2.4.2.1, 2.4.2.4
   Phosphate + Deoxyguanosine ⇌ Guanine + deoxyribose-1-phosphate  (cytosol)
   Genes: 1598_._337_._peg_._468

36. Deoxyinosine:orthophosphate ribosyltransferase, EC 2.4.2.1, 2.4.2.4
   Phosphate + Deoxyinosine ⇌ HYXN + deoxyribose-1-phosphate  (cytosol)
   Genes: 1598_._337_._peg_._468

37. urate-3-ribonucleoside:phosphate D-ribosyltransferase, EC 2.4.2.16
   Phosphate + Urate-3-ribonucleoside ⇌ Urate + Ribose 1-phosphate  (cytosol)
   Genes: 1598_._337_._peg_._469

38. Guanosine 5'-monophosphate phosphohydrolase, EC 3.1.3.5
   H2O + GMP → Phosphate + Guanosine  (cytosol)
   Genes: 1598_._337_._peg_._1941

39. ATP:GMP phosphotransferase, EC 2.7.4.8
   ATP + H+ + GMP ⇌ ADP + GDP  (cytosol)
   Genes: (1598_._337_._peg_._1108 or 1598_._337_._peg_._171) or (1598_._337_._peg_._1108 or 1598_._337_._peg_._171)

40. ATP:adenosine 5'-phosphotransferase, EC 2.7.1.20, 2.7.1.74
   ATP + Adenosine ⇌ ADP + AMP + H+  (cytosol)
   Genes: 1598_._337_._peg_._1931

41. 1-(5-Phosphoribosyl)-5-amino-4-carboxyimidazole:L-aspartate ligase (ADP-forming), EC 6.3.2.6
   ATP + L-Aspartate + 5'-Phosphoribosyl-4-carboxy-5-aminoimidazole → ADP + Phosphate + H+ + SAICAR  (cytosol)
   Genes: 1598_._337_._peg_._439 or 1598_._337_._peg_._434

42. ATP:IDP phosphotransferase, EC 2.7.4.6
   ATP + IDP ⇌ ADP + ITP  (cytosol)
   Genes: 1598_._337_._peg_._15

43. ADPribose ribophosphohydrolase, EC 3.6.1.-, 3.6.1.13, 3.6.1.21
   H2O + ADPribose → AMP + 2 H+ + ribose-5-phosphate  (cytosol)
   Genes: 1598_._337_._peg_._265 or 1598_._337_._peg_._617

44. 2'-Deoxyadenosine 5'-diphosphate:oxidized-thioredoxin 2'-oxidoreductase, EC 1.17.4.1
   ADP + trdrd → H2O + dADP + trdox  (cytosol)
   Genes: 1598_._337_._peg_._1047 and 1598_._337_._peg_._523 and 1598_._337_._peg_._524

45. ATP:dAMP phosphotransferase, EC 2.7.4.11, 2.7.4.3
   ATP + H+ + dAMP ⇌ ADP + dADP  (cytosol)
   Genes: 1598_._337_._peg_._1846

46. ATP:dADP phosphotransferase, EC 2.7.4.6
   ATP + dADP ⇌ ADP + dATP  (cytosol)
   Genes: 1598_._337_._peg_._15

47. ATP:GTP 3'-diphosphotransferase, EC 2.7.6.5
   ATP + GTP ⇌ AMP + 2 H+ + Guanosine 5'-triphosphate,3'-diphosphate  (cytosol)
   Genes: 1598_._337_._peg_._1258 or 1598_._337_._peg_._283

48. Urea amidohydrolase, EC 3.5.1.5
   H2O + 2 H+ + Urea → CO2 + 2 NH3  (cytosol)
   Genes: (1598_._337_._peg_._1891 and 1598_._337_._peg_._1892 and 1598_._337_._peg_._1893) or (1598_._337_._peg_._1895 and 1598_._337_._peg_._1896)

49. 2'-Deoxyguanosine 5'-diphosphate:oxidized-thioredoxin 2'-oxidoreductase, EC 1.17.4.1
   GDP + trdrd → H2O + dGDP + trdox  (cytosol)
   Genes: 1598_._337_._peg_._1047 and 1598_._337_._peg_._523 and 1598_._337_._peg_._524

50. ATP:(d)GMP phosphotransferase, EC 2.7.4.12, 2.7.4.8
   ATP + H+ + dGMP ⇌ ADP + dGDP  (cytosol)
   Genes: (1598_._337_._peg_._1108 or 1598_._337_._peg_._171) or (1598_._337_._peg_._1108 or 1598_._337_._peg_._171)

51. ATP:carbamate phosphotransferase, EC 2.7.2.2
   ATP + CO2 + NH3 ⇌ ADP + 2 H+ + Carbamoylphosphate  (cytosol)
   Genes: 1598_._337_._peg_._1452

52. 5-Hydroxyisourate amidohydrolase, EC 3.5.2.17
   H2O + 5-Hydroxyisourate → H+ + 5-Hydroxy-2-oxo-4-ureido-2,5-dihydro-1H-imidazole-5-carboxylate  (cytosol)
   Genes: 1598_._337_._peg_._458

53. rxn04457
   5-Hydroxy-2-oxo-4-ureido-2,5-dihydro-1H-imidazole-5-carboxylate → CO2 + (R)-Allantoin  (cytosol)

54. 2'-Deoxyadenosine 5'-triphosphate:oxydized-thioredoxin 2'-oxidoreductase, EC 1.17.4.2
   ATP + trdrd → H2O + dATP + trdox  (cytosol)
   Genes: 1598_._337_._peg_._1379

55. 2'-Deoxyguanosine 5'-monophosphate phosphohydrolase, EC 3.1.3.5
   H2O + dGMP → Phosphate + Deoxyguanosine  (cytosol)
   Genes: 1598_._337_._peg_._1941

56. ATP:deoxyguanosine 5'-phosphotransferase, EC 2.7.1.113
   ATP + Deoxyguanosine ⇌ ADP + H+ + dGMP  (cytosol)
   Genes: ((1598_._337_._peg_._1178 or 1598_._337_._peg_._1303) and (1598_._337_._peg_._1178 or 1598_._337_._peg_._1303)) or (1598_._337_._peg_._1178 or 1598_._337_._peg_._1303)

57. ATP:deoxyadenosine 5'-phosphotransferase, EC 2.7.1.76
   ATP + Deoxyadenosine ⇌ ADP + H+ + dAMP  (cytosol)
   Genes: (1598_._337_._peg_._1178 or 1598_._337_._peg_._1303) and (1598_._337_._peg_._1178 or 1598_._337_._peg_._1303)

58. 2'-Deoxyadenosine 5'-monophosphate phosphohydrolase, EC 3.1.3.5
   H2O + dAMP → Phosphate + Deoxyadenosine  (cytosol)
   Genes: 1598_._337_._peg_._1941

Genes: 1598_._337_._peg_._1987, 1598_._337_._peg_._79, 1598_._337_._peg_._1121, 1598_._337_._peg_._14, 1598_._337_._peg_._468, 1598_._337_._peg_._440, 1598_._337_._peg_._1258, 1598_._337_._peg_._2081, 1598_._337_._peg_._1846, 1598_._337_._peg_._1941, 1598_._337_._peg_._1379, 1598_._337_._peg_._1178, 1598_._337_._peg_._1303, 1598_._337_._peg_._1092, 1598_._337_._peg_._1593, 1598_._337_._peg_._435, 1598_._337_._peg_._15, 1598_._337_._peg_._2082, 1598_._337_._peg_._1108, 1598_._337_._peg_._171, 1598_._337_._peg_._439, 1598_._337_._peg_._434, 1598_._337_._peg_._1831, 1598_._337_._peg_._432, 1598_._337_._peg_._265, 1598_._337_._peg_._617, 1598_._337_._peg_._431, 1598_._337_._peg_._469, 1598_._337_._peg_._1047, 1598_._337_._peg_._523, 1598_._337_._peg_._524, 1598_._337_._peg_._283, 1598_._337_._peg_._1891, 1598_._337_._peg_._1892, 1598_._337_._peg_._1893, 1598_._337_._peg_._1895, 1598_._337_._peg_._1896, 1598_._337_._peg_._466, 1598_._337_._peg_._436, 1598_._337_._peg_._437, 1598_._337_._peg_._438, 1598_._337_._peg_._1931, 1598_._337_._peg_._1452, 1598_._337_._peg_._458, 1598_._337_._peg_._433

Subsystem: Purine metabolism